Methylocystis_spSB2 (SergioBordel/ModelsMethanotrophs): Lysine degradation
Organism: an organism or community that the file does not name
5 reactions and 4 genes.
The model file names no subsystems; reactions are grouped by the subsystem or pathway that their identifiers have in BiGG, VMH, KEGG or MetaCyc, so a group may be only a fragment of its pathway.

reaction | equation | compartment | EC | gene rule | PMID
rxn02916_c0: 6-Amino-2-oxohexanoate cyclation | 2-Oxo-6-aminocaproate -> H2O + H+ + delta1-Piperideine-2-carboxylate | cytosol_0 | - | - | -
rxn06804_c0: S-Adenosyl-L-methionine:cytochrome-c-L-lysine N6-methyltransferase | S-Adenosyl-L-methionine + Protein N6-methyl-L-lysine <-> S-Adenosyl-homocysteine + H+ + Protein N6,N6-dimethyl-L-lysine | cytosol_0 | 2.1.1.43, 2.1.1.59, 2.1.1.60 | - | -
rxn00314_c0: N2 D 1 carboxylethyl L lysine NADP plus oxidoreductase L lysine forming | H2O + NADP + Lysopine <-> NADPH + Pyruvate + L-Lysine + H+ | cytosol_0 | 1.5.1.16 | 6666666.375241.peg.2828 or 6666666.375241.peg.1013 | -
rxn00320_c0: lysine racemase | L-Lysine <-> D-Lysine | cytosol_0 | 5.1.1.5, 5.1.1.9 | 6666666.375241.peg.801 | -
rxn00321_c0: L-Lysine 2,3-aminomutase | L-Lysine <-> L-beta-Lysine | cytosol_0 | 5.4.3.2 | 6666666.375241.peg.826 | -